Fatty acid oxidation in Pseudomonas monteilii NBRC 103158 = DSM 14164
Subsystem of AGORA 1.03 Pseudomonas monteilii NBRC 103158 = DSM 14164, a genome-scale metabolic model of Pseudomonas monteilii NBRC 103158 = DSM 14164. It holds 10 reactions and 11 genes.

1. acetyl-CoA C-acyltransferase (butanoyl-CoA) (r), EC 2.3.1.16, 2.3.1.9
   Acetyl-CoA + Butanoyl-CoA <=> 3-Oxohexanoyl-CoA + CoA  (cytosol)
   Genes: (g.242449.CDS.4716 or g.242449.CDS.5162 or g.242449.CDS.4687 or g.242449.CDS.2951) or (g.242449.CDS.4687 or g.242449.CDS.2951 or g.242449.CDS.5162 or g.242449.CDS.4716 or g.242449.CDS.5702)

2. acetyl-CoA C-acyltransferase (hexanoyl-CoA) (r), EC 2.3.1.9
   Acetyl-CoA + Hexanoyl-CoA (n-C6:0CoA) <=> 3-Oxooctanoyl-CoA + CoA  (cytosol)
   Genes: g.242449.CDS.4716 or g.242449.CDS.4687 or g.242449.CDS.2951 or g.242449.CDS.5162

3. acetyl-CoA C-acyltransferase (octanoyl-CoA) (r), EC 2.3.1.16, 2.3.1.9
   Acetyl-CoA + Octanoyl-CoA (n-C8:0CoA) <=> 3-Oxodecanoyl-CoA + CoA  (cytosol)
   Genes: g.242449.CDS.4716 or g.242449.CDS.4687 or g.242449.CDS.2951 or g.242449.CDS.5162

4. acetyl-CoA C-acyltransferase (decanoyl-CoA) (r), EC 2.3.1.9
   Acetyl-CoA + Decanoyl-CoA (n-C10:0CoA) <=> 3-Oxododecanoyl-CoA + CoA  (cytosol)
   Genes: g.242449.CDS.5162 or g.242449.CDS.4687 or g.242449.CDS.2951 or g.242449.CDS.4716

5. acetyl-CoA C-acyltransferase (dodecanoyl-CoA) (r), EC 2.3.1.16, 2.3.1.9
   Acetyl-CoA + Dodecanoyl-CoA (n-C12:0CoA) <=> 3-Oxotetradecanoyl-CoA + CoA  (cytosol)
   Genes: g.242449.CDS.4716 or g.242449.CDS.5162 or g.242449.CDS.4687 or g.242449.CDS.2951

6. acetyl-CoA C-acyltransferase (tetradecanoyl-CoA) (r), EC 2.3.1.155, 2.3.1.16, 2.3.1.9
   Acetyl-CoA + Tetradecanoyl-CoA (n-C14:0CoA) <=> 3-oxopalmitoyl-CoA(4-) + CoA  (cytosol)
   Genes: g.242449.CDS.5162 or g.242449.CDS.2951 or g.242449.CDS.4687 or g.242449.CDS.4716

7. Acetyl Coenzyme A Carboxylase, EC 6.4.1.2
   Acetyl-CoA + ATP + Bicarbonate => ADP + H+ + Malonyl-CoA + phosphate  (cytosol)
   Genes: g.242449.CDS.4851

8. Malonyl Coenzyme A-Acp Transacylase, EC 2.3.1.-, 2.3.1.0, 2.3.1.39
   acyl carrier protein + Malonyl-CoA <=> CoA + Malonyl-[acyl-carrier protein]  (cytosol)
   Genes: g.242449.CDS.2949

9. fatty-acyl-ACP hydrolase, EC 3.1.2.21
   H2O + Octanoyl-ACP (n-C8:0ACP) => acyl carrier protein + H+ + octanoate (n-C8:0)  (cytosol)
   Genes: g.242449.CDS.1535 or g.242449.CDS.1458

10. Acetyl Coenzyme A Acp Transacylase, EC 2.3.1.-, 2.3.1.179, 2.3.1.180
   acyl carrier protein + Acetyl-CoA <=> Acetyl-ACP + CoA  (cytosol)
   Genes: g.242449.CDS.3070 and g.242449.CDS.3821